Ascorbate and aldarate metabolism in Escherichia coli KTE226
Subsystem of AGORA2 Escherichia coli KTE226, a genome-scale metabolic model of Escherichia coli KTE226, version 2.01. It holds 8 reactions and 11 genes.

- 2-Dehydro-3-deoxy-L-pentonate => 2,5-Dioxopentanoate + H2O in the cytosol. 2-Dehydro-3-deoxy-L-arabinonate hydro-lyase (EC 4.2.1.43), encoded by WP_000048190.1 or A17Q_RS09530.
- L-ascorbate-6-phosphate + H2O => 3-keto-L-gulonate-6-phosphate + H+ in the cytosol. L-ascorbate 6-phosphate lactonase (EC 3.1.1.-), encoded by A17Q_RS19845.
- D-Galactarate => 5-Dehydro-4-deoxy-D-glucarate + H2O in the cytosol. galactarate dehydratase (EC 4.2.1.42), encoded by A17Q_RS03925 or (WP_001226625.1 or A17Q_RS00575).
- 5-Dehydro-4-deoxy-D-glucarate => 2-Hydroxy-3-oxopropanoate + Pyruvate in the cytosol. 5-dehydro-4-deoxyglucarate aldolase (EC 4.1.2.20), encoded by A17Q_RS03935.
- 2-Hydroxy-3-oxopropanoate + Pyruvate <=> 2-Dehydro-3-deoxy-D-glucarate in the cytosol. 2-dehydro-3-deoxyglucarate aldolase (EC 4.1.2.20), encoded by A17Q_RS03935.
- D-glucarate(2-) => 5-Dehydro-4-deoxy-D-glucarate + H2O in the cytosol. glucarate dehydratase (EC 4.2.1.40), encoded by WP_000098258.1 or A17Q_RS06260 or WP_000211810.1.
- D-glucarate(2-) => 2-Dehydro-3-deoxy-D-glucarate + H2O in the cytosol. D-glucarate hydro-lyase (EC 4.2.1.40), encoded by WP_000211810.1 or A17Q_RS06260 or WP_000098258.1.
- L-gulono-1,4-lactone + H2O <=> L-gulonate + H+ in the cytosol. L-Gulono-1,4-lactone lactonohydrolase, encoded by WP_000635528.1.